Sesquiterpenoid and triterpenoid biosynthesis in Bacillus cereus (strain B4264)
Subsystem of Path2Models BMID000000141991, a genome-scale metabolic model of Bacillus cereus (strain B4264). It holds 3 reactions and 2 genes.
The model assigns no subsystems; reactions are grouped by the KEGG pathway of their KEGG reaction, so a group may be only a fragment of its pathway. Arrows are two-way because the pipeline did not curate directions.

1. squalene mutase (cyclizing), EC 5.4.99.17
   squalene <-> hop-22(29)-ene  (intracellular)
   Genes: BCB4264_A3665 or MetaCyc_GI1K_3636_MONOMER

2. squalene mutase (cyclizing), EC 4.2.1.129, 5.4.99.17
   H2O + squalene <-> hopan-22-ol  (intracellular)
   Genes: BCB4264_A3665

3. 2-trans,6-trans-farnesol:NADP+ 1-oxidoreductase, EC 1.1.1.216
   H(+) + (2E,6E)-farnesal + NADPH <-> (2E,6E)-farnesol + NADP(+)  (intracellular)

Genes: BCB4264_A3665, MetaCyc_GI1K_3636_MONOMER